Pentose phosphate pathway in Fructilactobacillus lindneri
Subsystem of Lactobacillus lindneri strain TMW 1.1993 (Tjmoutinho/Lactobacillus), a genome-scale metabolic model of Fructilactobacillus lindneri. It holds 13 reactions and 16 genes.
The model file names no subsystems; reactions are grouped by the subsystem or pathway that their identifiers have in BiGG, VMH, KEGG or MetaCyc, so a group may be only a fragment of its pathway.

1. beta-D-Glucose:NAD+ 1-oxoreductase (rxn01108_c), EC 1.1.1.118, 1.1.1.47
   NAD + beta-D-Glucose <-> NADH + H+ + Gluconolactone  (cytosol)
   Genes: 53444_._22_._peg_._529 or 53444_._22_._peg_._529

2. beta-D-Glucose:NADP+ 1-oxoreductase (rxn01109_c), EC 1.1.1.119, 1.1.1.47
   NADP + beta-D-Glucose <-> NADPH + H+ + Gluconolactone  (cytosol)
   Genes: 53444_._22_._peg_._529 or 53444_._22_._peg_._529

3. ATP:D-ribose 5-phosphotransferase (rxn00772_c), EC 2.7.1.15
   ATP + D-Ribose <-> ADP + H+ + ribose-5-phosphate  (cytosol)
   Genes: 53444_._22_._peg_._155

4. ATP:D-ribose-5-phosphate diphosphotransferase (rxn00770_c), EC 2.7.6.1
   ATP + ribose-5-phosphate <-> AMP + H+ + PRPP  (cytosol)
   Genes: 53444_._22_._peg_._66 or 53444_._22_._peg_._860

5. D-Ribose 1,5-phosphomutase (rxn00778_c), EC 5.4.2.2, 5.4.2.7
   Ribose 1-phosphate <-> ribose-5-phosphate  (cytosol)
   Genes: 53444_._22_._peg_._410 or 53444_._22_._peg_._420 or 53444_._22_._peg_._421

6. ATP:2-dehydro-3-deoxy-D-gluconate 6-phosphotransferase (rxn01123_c), EC 2.7.1.178, 2.7.1.45
   ATP + 2-keto-3-deoxygluconate <-> ADP + H+ + 2-Keto-3-deoxy-6-phosphogluconate  (cytosol)
   Genes: 53444_._22_._peg_._564 or 53444_._22_._peg_._615

7. Deoxyribokinase (rxn01987_c), EC 2.7.1.15
   ADP + H+ + deoxyribose-5-phosphate <-> ATP + Thyminose  (cytosol)
   Genes: 53444_._22_._peg_._155

8. ATP:D-Gluconate 6-phosphotransferase (rxn01275_c), EC 2.7.1.12
   ATP + GLCN <-> ADP + H+ + 6-Phospho-D-gluconate  (cytosol)
   Genes: 53444_._22_._peg_._800 or 53444_._22_._peg_._800

9. 6-Phospho-D-gluconate:NADP+ 2-oxidoreductase (decarboxylating) (rxn01115_c), EC 1.1.1.351, 1.1.1.44
   NADP + 6-Phospho-D-gluconate -> NADPH + CO2 + D-Ribulose5-phosphate  (cytosol)
   Genes: 53444_._22_._peg_._468

10. D-Ribulose-5-phosphate 3-epimerase (rxn01116_c), EC 5.1.3.1
   D-Ribulose5-phosphate <-> D-Xylulose5-phosphate  (cytosol)
   Genes: 53444_._22_._peg_._1066

11. D-Xylulose 5-phosphate D-glyceraldehyde-3-phosphate-lyase (adding phosphate; acetyl-phosphate-forming) (rxn01187_c), EC 4.1.2.22, 4.1.2.9
   Phosphate + D-Xylulose5-phosphate -> H2O + Glyceraldehyde3-phosphate + Acetylphosphate  (cytosol)
   Genes: 53444_._22_._peg_._232

12. beta-D-Glucose-6-phosphate:NADP+ 1-oxoreductase (rxn01975_c), EC 1.1.1.49
   NADP + beta-D-Glucose 6-phosphate <-> NADPH + H+ + 6-phospho-D-glucono-1-5-lactone  (cytosol)
   Genes: 53444_._22_._peg_._469

13. 6-Phospho-D-glucono-1,5-lactone lactonohydrolase (rxn01476_c), EC 3.1.1.31
   H2O + 6-phospho-D-glucono-1-5-lactone -> H+ + 6-Phospho-D-gluconate  (cytosol)
   Genes: 53444_._22_._peg_._1296 or 53444_._22_._peg_._84